One subsystem of The Consensus Genome-Scale Metabolic Model of Yeast (hongzhonglu/digital_cell_course), a genome-scale metabolic model of Saccharomyces cerevisiae S288C: 60 reactions and 2 genes.

1. 1-phosphatidyl-1D-myo-inositol (1-16:0, 2-16:1) transport, ER membrane-cell envelope
   1-phosphatidyl-1D-myo-inositol (1-16:0, 2-16:1) [endoplasmic reticulum membrane] ⇌ 1-phosphatidyl-1D-myo-inositol (1-16:0, 2-16:1) [cell envelope]

2. 1-phosphatidyl-1D-myo-inositol (1-16:1, 2-16:1) transport, ER membrane-cell envelope
   1-phosphatidyl-1D-myo-inositol (1-16:1, 2-16:1) [endoplasmic reticulum membrane] ⇌ 1-phosphatidyl-1D-myo-inositol (1-16:1, 2-16:1) [cell envelope]

3. 1-phosphatidyl-1D-myo-inositol (1-18:0, 2-16:1) transport, ER membrane-cell envelope
   1-phosphatidyl-1D-myo-inositol (1-18:0, 2-16:1) [endoplasmic reticulum membrane] ⇌ 1-phosphatidyl-1D-myo-inositol (1-18:0, 2-16:1) [cell envelope]

4. 1-phosphatidyl-1D-myo-inositol (1-18:1, 2-16:1) transport, ER membrane-cell envelope
   1-phosphatidyl-1D-myo-inositol (1-18:1, 2-16:1) [endoplasmic reticulum membrane] ⇌ 1-phosphatidyl-1D-myo-inositol (1-18:1, 2-16:1) [cell envelope]

5. 1-phosphatidyl-1D-myo-inositol (1-16:0, 2-18:1) transport, ER membrane-cell envelope
   1-phosphatidyl-1D-myo-inositol (1-16:0, 2-18:1) [endoplasmic reticulum membrane] ⇌ 1-phosphatidyl-1D-myo-inositol (1-16:0, 2-18:1) [cell envelope]

6. 1-phosphatidyl-1D-myo-inositol (1-16:1, 2-18:1) transport, ER membrane-cell envelope
   1-phosphatidyl-1D-myo-inositol (1-16:1, 2-18:1) [endoplasmic reticulum membrane] ⇌ 1-phosphatidyl-1D-myo-inositol (1-16:1, 2-18:1) [cell envelope]

7. 1-phosphatidyl-1D-myo-inositol (1-18:0, 2-18:1) transport, ER membrane-cell envelope
   1-phosphatidyl-1D-myo-inositol (1-18:0, 2-18:1) [endoplasmic reticulum membrane] ⇌ 1-phosphatidyl-1D-myo-inositol (1-18:0, 2-18:1) [cell envelope]

8. 1-phosphatidyl-1D-myo-inositol (1-18:1, 2-18:1) transport, ER membrane-cell envelope
   1-phosphatidyl-1D-myo-inositol (1-18:1, 2-18:1) [endoplasmic reticulum membrane] ⇌ 1-phosphatidyl-1D-myo-inositol (1-18:1, 2-18:1) [cell envelope]

9. phosphatidylcholine (1-16:0, 2-16:1) transport, ER membrane-cell envelope
   phosphatidylcholine (1-16:0, 2-16:1) [endoplasmic reticulum membrane] ⇌ phosphatidylcholine (1-16:0, 2-16:1) [cell envelope]

10. phosphatidylcholine (1-16:1, 2-16:1) transport, ER membrane-cell envelope
   phosphatidylcholine (1-16:1, 2-16:1) [endoplasmic reticulum membrane] ⇌ phosphatidylcholine (1-16:1, 2-16:1) [cell envelope]

11. phosphatidylcholine (1-18:0, 2-16:1) transport, ER membrane-cell envelope
   phosphatidylcholine (1-18:0, 2-16:1) [endoplasmic reticulum membrane] ⇌ phosphatidylcholine (1-18:0, 2-16:1) [cell envelope]

12. phosphatidylcholine (1-18:1, 2-16:1) transport, ER membrane-cell envelope
   phosphatidylcholine (1-18:1, 2-16:1) [endoplasmic reticulum membrane] ⇌ phosphatidylcholine (1-18:1, 2-16:1) [cell envelope]

13. phosphatidylcholine (1-16:0, 2-18:1) transport, ER membrane-cell envelope
   phosphatidylcholine (1-16:0, 2-18:1) [endoplasmic reticulum membrane] ⇌ phosphatidylcholine (1-16:0, 2-18:1) [cell envelope]

14. phosphatidylcholine (1-16:1, 2-18:1) transport, ER membrane-cell envelope
   phosphatidylcholine (1-16:1, 2-18:1) [endoplasmic reticulum membrane] ⇌ phosphatidylcholine (1-16:1, 2-18:1) [cell envelope]

15. phosphatidylcholine (1-18:0, 2-18:1) transport, ER membrane-cell envelope
   phosphatidylcholine (1-18:0, 2-18:1) [endoplasmic reticulum membrane] ⇌ phosphatidylcholine (1-18:0, 2-18:1) [cell envelope]

16. phosphatidylcholine (1-18:1, 2-18:1) transport, ER membrane-cell envelope
   phosphatidylcholine (1-18:1, 2-18:1) [endoplasmic reticulum membrane] ⇌ phosphatidylcholine (1-18:1, 2-18:1) [cell envelope]

17. phosphatidylethanolamine (1-16:0, 2-16:1) transport, ER membrane-cell envelope
   phosphatidylethanolamine (1-16:0, 2-16:1) [endoplasmic reticulum membrane] ⇌ phosphatidylethanolamine (1-16:0, 2-16:1) [cell envelope]
   Genes: DRS2 [YAL026C]

18. phosphatidylethanolamine (1-16:1, 2-16:1) transport, ER membrane-cell envelope
   phosphatidylethanolamine (1-16:1, 2-16:1) [endoplasmic reticulum membrane] ⇌ phosphatidylethanolamine (1-16:1, 2-16:1) [cell envelope]
   Genes: DRS2 [YAL026C]

19. phosphatidylethanolamine (1-18:0, 2-16:1) transport, ER membrane-cell envelope
   phosphatidylethanolamine (1-18:0, 2-16:1) [endoplasmic reticulum membrane] ⇌ phosphatidylethanolamine (1-18:0, 2-16:1) [cell envelope]
   Genes: DRS2 [YAL026C]

20. phosphatidylethanolamine (1-18:1, 2-16:1) transport, ER membrane-cell envelope
   phosphatidylethanolamine (1-18:1, 2-16:1) [endoplasmic reticulum membrane] ⇌ phosphatidylethanolamine (1-18:1, 2-16:1) [cell envelope]
   Genes: DRS2 [YAL026C]

21. phosphatidylethanolamine (1-16:0, 2-18:1) transport, ER membrane-cell envelope
   phosphatidylethanolamine (1-16:0, 2-18:1) [endoplasmic reticulum membrane] ⇌ phosphatidylethanolamine (1-16:0, 2-18:1) [cell envelope]
   Genes: DRS2 [YAL026C]

22. phosphatidylethanolamine (1-16:1, 2-18:1) transport, ER membrane-cell envelope
   phosphatidylethanolamine (1-16:1, 2-18:1) [endoplasmic reticulum membrane] ⇌ phosphatidylethanolamine (1-16:1, 2-18:1) [cell envelope]
   Genes: DRS2 [YAL026C]

23. phosphatidylethanolamine (1-18:0, 2-18:1) transport, ER membrane-cell envelope
   phosphatidylethanolamine (1-18:0, 2-18:1) [endoplasmic reticulum membrane] ⇌ phosphatidylethanolamine (1-18:0, 2-18:1) [cell envelope]
   Genes: DRS2 [YAL026C]

24. phosphatidylethanolamine (1-18:1, 2-18:1) transport, ER membrane-cell envelope
   phosphatidylethanolamine (1-18:1, 2-18:1) [endoplasmic reticulum membrane] ⇌ phosphatidylethanolamine (1-18:1, 2-18:1) [cell envelope]
   Genes: DRS2 [YAL026C]

25. phosphatidyl-L-serine (1-16:0, 2-16:1) transport, ER membrane-cell envelope
   phosphatidyl-L-serine (1-16:0, 2-16:1) [endoplasmic reticulum membrane] ⇌ phosphatidyl-L-serine (1-16:0, 2-16:1) [cell envelope]
   Genes: NEO1 [YIL048W]

26. phosphatidyl-L-serine (1-16:1, 2-16:1) transport, ER membrane-cell envelope
   phosphatidyl-L-serine (1-16:1, 2-16:1) [endoplasmic reticulum membrane] ⇌ phosphatidyl-L-serine (1-16:1, 2-16:1) [cell envelope]
   Genes: NEO1 [YIL048W]

27. phosphatidyl-L-serine (1-18:0, 2-16:1) transport, ER membrane-cell envelope
   phosphatidyl-L-serine (1-18:0, 2-16:1) [endoplasmic reticulum membrane] ⇌ phosphatidyl-L-serine (1-18:0, 2-16:1) [cell envelope]
   Genes: NEO1 [YIL048W]

28. phosphatidyl-L-serine (1-18:1, 2-16:1) transport, ER membrane-cell envelope
   phosphatidyl-L-serine (1-18:1, 2-16:1) [endoplasmic reticulum membrane] ⇌ phosphatidyl-L-serine (1-18:1, 2-16:1) [cell envelope]
   Genes: NEO1 [YIL048W]

29. phosphatidyl-L-serine (1-16:0, 2-18:1) transport, ER membrane-cell envelope
   phosphatidyl-L-serine (1-16:0, 2-18:1) [endoplasmic reticulum membrane] ⇌ phosphatidyl-L-serine (1-16:0, 2-18:1) [cell envelope]
   Genes: NEO1 [YIL048W]

30. phosphatidyl-L-serine (1-16:1, 2-18:1) transport, ER membrane-cell envelope
   phosphatidyl-L-serine (1-16:1, 2-18:1) [endoplasmic reticulum membrane] ⇌ phosphatidyl-L-serine (1-16:1, 2-18:1) [cell envelope]
   Genes: NEO1 [YIL048W]

31. phosphatidyl-L-serine (1-18:0, 2-18:1) transport, ER membrane-cell envelope
   phosphatidyl-L-serine (1-18:0, 2-18:1) [endoplasmic reticulum membrane] ⇌ phosphatidyl-L-serine (1-18:0, 2-18:1) [cell envelope]
   Genes: NEO1 [YIL048W]

32. phosphatidyl-L-serine (1-18:1, 2-18:1) transport, ER membrane-cell envelope
   phosphatidyl-L-serine (1-18:1, 2-18:1) [endoplasmic reticulum membrane] ⇌ phosphatidyl-L-serine (1-18:1, 2-18:1) [cell envelope]
   Genes: NEO1 [YIL048W]

33. lignoceric acid transport, cell envelope-ER membrane
   lignoceric acid [cell envelope] ⇌ lignoceric acid [endoplasmic reticulum membrane]

34. cerotic acid transport, cell envelope-ER membrane
   cerotic acid [cell envelope] ⇌ cerotic acid [endoplasmic reticulum membrane]

35. phosphatidate (1-16:0, 2-16:1) transport, cell envelope-ER membrane
   phosphatidate (1-16:0, 2-16:1) [cell envelope] ⇌ phosphatidate (1-16:0, 2-16:1) [endoplasmic reticulum membrane]

36. phosphatidate (1-16:1, 2-16:1) transport, cell envelope-ER membrane
   phosphatidate (1-16:1, 2-16:1) [cell envelope] ⇌ phosphatidate (1-16:1, 2-16:1) [endoplasmic reticulum membrane]

37. phosphatidate (1-18:0, 2-16:1) transport, cell envelope-ER membrane
   phosphatidate (1-18:0, 2-16:1) [cell envelope] ⇌ phosphatidate (1-18:0, 2-16:1) [endoplasmic reticulum membrane]

38. phosphatidate (1-18:1, 2-16:1) transport, cell envelope-ER membrane
   phosphatidate (1-18:1, 2-16:1) [cell envelope] ⇌ phosphatidate (1-18:1, 2-16:1) [endoplasmic reticulum membrane]

39. phosphatidate (1-16:0, 2-18:1) transport, cell envelope-ER membrane
   phosphatidate (1-16:0, 2-18:1) [cell envelope] ⇌ phosphatidate (1-16:0, 2-18:1) [endoplasmic reticulum membrane]

40. phosphatidate (1-16:1, 2-18:1) transport, cell envelope-ER membrane
   phosphatidate (1-16:1, 2-18:1) [cell envelope] ⇌ phosphatidate (1-16:1, 2-18:1) [endoplasmic reticulum membrane]

41. phosphatidate (1-18:0, 2-18:1) transport, cell envelope-ER membrane
   phosphatidate (1-18:0, 2-18:1) [cell envelope] ⇌ phosphatidate (1-18:0, 2-18:1) [endoplasmic reticulum membrane]

42. phosphatidate (1-18:1, 2-18:1) transport, cell envelope-ER membrane
   phosphatidate (1-18:1, 2-18:1) [cell envelope] ⇌ phosphatidate (1-18:1, 2-18:1) [endoplasmic reticulum membrane]

43. 1-phosphatidyl-1D-myo-inositol 4-phosphate (1-16:0, 2-16:1) transport, cell envelope-ER membrane
   1-phosphatidyl-1D-myo-inositol 4-phosphate (1-16:0, 2-16:1) [cell envelope] ⇌ 1-phosphatidyl-1D-myo-inositol 4-phosphate (1-16:0, 2-16:1) [endoplasmic reticulum membrane]

44. 1-phosphatidyl-1D-myo-inositol 4-phosphate (1-16:1, 2-16:1) transport, cell envelope-ER membrane
   1-phosphatidyl-1D-myo-inositol 4-phosphate (1-16:1, 2-16:1) [cell envelope] ⇌ 1-phosphatidyl-1D-myo-inositol 4-phosphate (1-16:1, 2-16:1) [endoplasmic reticulum membrane]

45. 1-phosphatidyl-1D-myo-inositol 4-phosphate (1-18:0, 2-16:1) transport, cell envelope-ER membrane
   1-phosphatidyl-1D-myo-inositol 4-phosphate (1-18:0, 2-16:1) [cell envelope] ⇌ 1-phosphatidyl-1D-myo-inositol 4-phosphate (1-18:0, 2-16:1) [endoplasmic reticulum membrane]

46. 1-phosphatidyl-1D-myo-inositol 4-phosphate (1-18:1, 2-16:1) transport, cell envelope-ER membrane
   1-phosphatidyl-1D-myo-inositol 4-phosphate (1-18:1, 2-16:1) [cell envelope] ⇌ 1-phosphatidyl-1D-myo-inositol 4-phosphate (1-18:1, 2-16:1) [endoplasmic reticulum membrane]

47. 1-phosphatidyl-1D-myo-inositol 4-phosphate (1-16:0, 2-18:1) transport, cell envelope-ER membrane
   1-phosphatidyl-1D-myo-inositol 4-phosphate (1-16:0, 2-18:1) [cell envelope] ⇌ 1-phosphatidyl-1D-myo-inositol 4-phosphate (1-16:0, 2-18:1) [endoplasmic reticulum membrane]

48. 1-phosphatidyl-1D-myo-inositol 4-phosphate (1-16:1, 2-18:1) transport, cell envelope-ER membrane
   1-phosphatidyl-1D-myo-inositol 4-phosphate (1-16:1, 2-18:1) [cell envelope] ⇌ 1-phosphatidyl-1D-myo-inositol 4-phosphate (1-16:1, 2-18:1) [endoplasmic reticulum membrane]

49. 1-phosphatidyl-1D-myo-inositol 4-phosphate (1-18:0, 2-18:1) transport, cell envelope-ER membrane
   1-phosphatidyl-1D-myo-inositol 4-phosphate (1-18:0, 2-18:1) [cell envelope] ⇌ 1-phosphatidyl-1D-myo-inositol 4-phosphate (1-18:0, 2-18:1) [endoplasmic reticulum membrane]

50. 1-phosphatidyl-1D-myo-inositol 4-phosphate (1-18:1, 2-18:1) transport, cell envelope-ER membrane
   1-phosphatidyl-1D-myo-inositol 4-phosphate (1-18:1, 2-18:1) [cell envelope] ⇌ 1-phosphatidyl-1D-myo-inositol 4-phosphate (1-18:1, 2-18:1) [endoplasmic reticulum membrane]

51. 1-phosphatidyl-1D-myo-inositol 4,5-bisphosphate (1-16:0, 2-16:1) transport, cell envelope-ER membrane
   1-phosphatidyl-1D-myo-inositol 4,5-bisphosphate (1-16:0, 2-16:1) [cell envelope] ⇌ 1-phosphatidyl-1D-myo-inositol 4,5-bisphosphate (1-16:0, 2-16:1) [endoplasmic reticulum membrane]

52. 1-phosphatidyl-1D-myo-inositol 4,5-bisphosphate (1-16:1, 2-16:1) transport, cell envelope-ER membrane
   1-phosphatidyl-1D-myo-inositol 4,5-bisphosphate (1-16:1, 2-16:1) [cell envelope] ⇌ 1-phosphatidyl-1D-myo-inositol 4,5-bisphosphate (1-16:1, 2-16:1) [endoplasmic reticulum membrane]

53. 1-phosphatidyl-1D-myo-inositol 4,5-bisphosphate (1-18:0, 2-16:1) transport, cell envelope-ER membrane
   1-phosphatidyl-1D-myo-inositol 4,5-bisphosphate (1-18:0, 2-16:1) [cell envelope] ⇌ 1-phosphatidyl-1D-myo-inositol 4,5-bisphosphate (1-18:0, 2-16:1) [endoplasmic reticulum membrane]

54. 1-phosphatidyl-1D-myo-inositol 4,5-bisphosphate (1-18:1, 2-16:1) transport, cell envelope-ER membrane
   1-phosphatidyl-1D-myo-inositol 4,5-bisphosphate (1-18:1, 2-16:1) [cell envelope] ⇌ 1-phosphatidyl-1D-myo-inositol 4,5-bisphosphate (1-18:1, 2-16:1) [endoplasmic reticulum membrane]

55. 1-phosphatidyl-1D-myo-inositol 4,5-bisphosphate (1-16:0, 2-18:1) transport, cell envelope-ER membrane
   1-phosphatidyl-1D-myo-inositol 4,5-bisphosphate (1-16:0, 2-18:1) [cell envelope] ⇌ 1-phosphatidyl-1D-myo-inositol 4,5-bisphosphate (1-16:0, 2-18:1) [endoplasmic reticulum membrane]

56. 1-phosphatidyl-1D-myo-inositol 4,5-bisphosphate (1-16:1, 2-18:1) transport, cell envelope-ER membrane
   1-phosphatidyl-1D-myo-inositol 4,5-bisphosphate (1-16:1, 2-18:1) [cell envelope] ⇌ 1-phosphatidyl-1D-myo-inositol 4,5-bisphosphate (1-16:1, 2-18:1) [endoplasmic reticulum membrane]

57. 1-phosphatidyl-1D-myo-inositol 4,5-bisphosphate (1-18:0, 2-18:1) transport, cell envelope-ER membrane
   1-phosphatidyl-1D-myo-inositol 4,5-bisphosphate (1-18:0, 2-18:1) [cell envelope] ⇌ 1-phosphatidyl-1D-myo-inositol 4,5-bisphosphate (1-18:0, 2-18:1) [endoplasmic reticulum membrane]

58. 1-phosphatidyl-1D-myo-inositol 4,5-bisphosphate (1-18:1, 2-18:1) transport, cell envelope-ER membrane
   1-phosphatidyl-1D-myo-inositol 4,5-bisphosphate (1-18:1, 2-18:1) [cell envelope] ⇌ 1-phosphatidyl-1D-myo-inositol 4,5-bisphosphate (1-18:1, 2-18:1) [endoplasmic reticulum membrane]

59. zymosteryl palmitoleate transport, ER membrane-cell envelope
   zymosteryl palmitoleate [endoplasmic reticulum membrane] ⇌ zymosteryl palmitoleate [cell envelope]

60. zymosteryl oleate transport, ER membrane-cell envelope
   zymosteryl oleate [endoplasmic reticulum membrane] ⇌ zymosteryl oleate [cell envelope]

Genes: DRS2, NEO1

Subsystem: Transport [ce, erm]